AGORA2 Enterococcus faecalis B4267: Alanine and aspartate metabolism
Organism: Enterococcus faecalis B4267
6 reactions and 7 genes.

1. Alanine glyoxylate aminotransferase (irreversible), EC 2.6.1.44
   L-alanine + glyoxylate => Glycine + Pyruvate  (cytosol)
   Genes: SQE_RS17895 and SQE_RS17895
   MetaNetX MNXR574

2. Alanine Racemase, EC 5.1.1.1
   L-alanine <=> D-alanine  (cytosol)
   Genes: 1157404.3.908.peg
   Rhea 20252; KEGG R00401; MetaNetX MNXR95693

3. D-alanine--D-alanine ligase (EC 6.3.2.4)
   2 D-alanine + ATP => ADP + D-Alanyl-D-alanine + H+ + phosphate  (cytosol)
   MetaNetX MNXR614

4. Argininosuccinate Lyase, EC 4.3.2.1
   N(omega)-(L-Arginino)succinate <=> L-arginine + Fumarate  (cytosol)
   Genes: 1157404.3.2297_25.peg
   Rhea 24023; KEGG R01086; MetaNetX MNXR95948

5. L-Asparagine Amidohydrolase / Cyanoamino Acid Metabolism / Nitrogen Metabolism Ec:3.5.1.1 Ec:3.5.1.38
   L-asparagine + H2O => L-aspartate + Ammonium  (cytosol)
   Genes: 1157404.3.1212_15.peg
   MetaNetX MNXR81754

6. Aspartate Transaminase, EC 2.6.1.1
   2-Oxoglutarate + L-aspartate <=> L-glutamate + Oxaloacetate  (cytosol)
   Genes: 1157404.3.157.peg or 1157404.3.2307.peg or 1157404.3.949.peg
   Rhea 21827; KEGG R00355; MetaNetX MNXR96079